Metabolic pathways - Roseinatronobacter sp. S2 (part 1 of 9)
KEGG pathway pbae01100
Organism: Roseinatronobacter sp. S2 (Prokaryotes > Bacteria > Alphaproteobacteria > Roseinatronobacter)
Genes are placed on KEGG's reference pathway by orthology. The organism may not use every step.
Class: Pathway map

Fatty acid biosynthesis, elongation (module M00083, complete in this genome)
1) Acetyl-[acyl-carrier protein] + Malonyl-[acyl-carrier protein] <=> Acetoacetyl-[acp]. Acetyl-[acyl-carrier protein] + Malonyl-[acyl-carrier protein] <=> Acetoacetyl-[acp] + CO2 + Acyl-carrier protein (R04355, EC 2.3.1.179, 2.3.1.41). Catalysed by 3-oxoacyl-[acyl-carrier-protein] synthase I: fabB (P8S53_15010); 3-oxoacyl-[acyl-carrier-protein] synthase II: fabF (P8S53_05115), fabF (P8S53_08800).
2) Acetoacetyl-[acp] <=> (3R)-3-Hydroxybutanoyl-[acyl-carrier protein]. (3R)-3-Hydroxybutanoyl-[acyl-carrier protein] + NADP+ <=> Acetoacetyl-[acp] + NADPH + H+ (R04533, EC 1.1.1.100). Catalysed by 3-oxoacyl-[acyl-carrier protein] reductase: P8S53_02710, fabG (P8S53_08790), P8S53_08850.
3) (3R)-3-Hydroxybutanoyl-[acyl-carrier protein] <=> But-2-enoyl-[acyl-carrier protein]. (3R)-3-Hydroxybutanoyl-[acyl-carrier protein] <=> But-2-enoyl-[acyl-carrier protein] + H2O (R04428, EC 4.2.1.59). Catalysed by 3-hydroxyacyl-[acyl-carrier protein] dehydratase / trans-2-decenoyl-[acyl-carrier protein] isomerase: fabA (P8S53_15005); 3-hydroxyacyl-[acyl-carrier-protein] dehydratase: fabZ (P8S53_14790).
4) But-2-enoyl-[acyl-carrier protein] <=> Butyryl-[acp]. Butyryl-[acp] + NAD+ <=> But-2-enoyl-[acyl-carrier protein] + NADH + H+ (R04429, EC 1.3.1.9). Catalysed by enoyl-[acyl-carrier protein] reductase I: fabI (P8S53_08645), P8S53_15015. Alternatively: Butyryl-[acp] + NADP+ <=> But-2-enoyl-[acyl-carrier protein] + NADPH + H+ (R04430, EC 1.3.1.10). Catalysed by enoyl-[acyl-carrier protein] reductase I: fabI, P8S53_15015.
5) Butyryl-[acp] + Malonyl-[acyl-carrier protein] <=> 3-Oxohexanoyl-[acp]. Butyryl-[acp] + Malonyl-[acyl-carrier protein] <=> 3-Oxohexanoyl-[acp] + CO2 + Acyl-carrier protein (R04952, EC 2.3.1.179, 2.3.1.41). Catalysed by 3-oxoacyl-[acyl-carrier-protein] synthase I: fabB; 3-oxoacyl-[acyl-carrier-protein] synthase II: fabF.
6) 3-Oxohexanoyl-[acp] <=> (3R)-3-Hydroxyhexanoyl-[acyl-carrier protein]. (3R)-3-Hydroxyhexanoyl-[acyl-carrier protein] + NADP+ <=> 3-Oxohexanoyl-[acp] + NADPH + H+ (R04953, EC 1.1.1.100). Catalysed by 3-oxoacyl-[acyl-carrier protein] reductase: P8S53_02710, fabG, P8S53_08850.
7) (3R)-3-Hydroxyhexanoyl-[acyl-carrier protein] <=> trans-Hex-2-enoyl-[acp]. (3R)-3-Hydroxyhexanoyl-[acyl-carrier protein] <=> trans-Hex-2-enoyl-[acp] + H2O (R04954, EC 4.2.1.59). Catalysed by 3-hydroxyacyl-[acyl-carrier protein] dehydratase / trans-2-decenoyl-[acyl-carrier protein] isomerase: fabA; 3-hydroxyacyl-[acyl-carrier-protein] dehydratase: fabZ.
8) trans-Hex-2-enoyl-[acp] <=> Hexanoyl-[acp]. Hexanoyl-[acp] + NAD+ <=> trans-Hex-2-enoyl-[acp] + NADH + H+ (R04955, EC 1.3.1.9). Catalysed by enoyl-[acyl-carrier protein] reductase I: fabI, P8S53_15015. Alternatively: Hexanoyl-[acp] + NADP+ <=> trans-Hex-2-enoyl-[acp] + NADPH + H+ (R04956, EC 1.3.1.10). Catalysed by enoyl-[acyl-carrier protein] reductase I: fabI, P8S53_15015.
9) Hexanoyl-[acp] + Malonyl-[acyl-carrier protein] <=> 3-Oxooctanoyl-[acp]. Hexanoyl-[acp] + Malonyl-[acyl-carrier protein] <=> 3-Oxooctanoyl-[acp] + CO2 + Acyl-carrier protein (R04957, EC 2.3.1.179, 2.3.1.41). Catalysed by 3-oxoacyl-[acyl-carrier-protein] synthase I: fabB; 3-oxoacyl-[acyl-carrier-protein] synthase II: fabF.
10) 3-Oxooctanoyl-[acp] <=> (3R)-3-Hydroxyoctanoyl-[acyl-carrier protein]. (3R)-3-Hydroxyoctanoyl-[acyl-carrier protein] + NADP+ <=> 3-Oxooctanoyl-[acp] + NADPH + H+ (R04536, EC 1.1.1.100). Catalysed by 3-oxoacyl-[acyl-carrier protein] reductase: P8S53_02710, fabG, P8S53_08850.
11) (3R)-3-Hydroxyoctanoyl-[acyl-carrier protein] <=> trans-Oct-2-enoyl-[acp]. (3R)-3-Hydroxyoctanoyl-[acyl-carrier protein] <=> trans-Oct-2-enoyl-[acp] + H2O (R04537, EC 4.2.1.59). Catalysed by 3-hydroxyacyl-[acyl-carrier protein] dehydratase / trans-2-decenoyl-[acyl-carrier protein] isomerase: fabA; 3-hydroxyacyl-[acyl-carrier-protein] dehydratase: fabZ.
12) trans-Oct-2-enoyl-[acp] <=> Octanoyl-[acp]. Octanoyl-[acp] + NAD+ <=> trans-Oct-2-enoyl-[acp] + NADH + H+ (R04958, EC 1.3.1.9). Catalysed by enoyl-[acyl-carrier protein] reductase I: fabI, P8S53_15015. Alternatively: Octanoyl-[acp] + NADP+ <=> trans-Oct-2-enoyl-[acp] + NADPH + H+ (R04959, EC 1.3.1.10). Catalysed by enoyl-[acyl-carrier protein] reductase I: fabI, P8S53_15015.
13) Octanoyl-[acp] + Malonyl-[acyl-carrier protein] <=> 3-Oxodecanoyl-[acp]. Octanoyl-[acp] + Malonyl-[acyl-carrier protein] <=> 3-Oxodecanoyl-[acp] + CO2 + Acyl-carrier protein (R04960, EC 2.3.1.179, 2.3.1.41). Catalysed by 3-oxoacyl-[acyl-carrier-protein] synthase I: fabB; 3-oxoacyl-[acyl-carrier-protein] synthase II: fabF.
14) 3-Oxodecanoyl-[acp] <=> (3R)-3-Hydroxydecanoyl-[acyl-carrier protein]. (3R)-3-Hydroxydecanoyl-[acyl-carrier protein] + NADP+ <=> 3-Oxodecanoyl-[acp] + NADPH (R04534, EC 1.1.1.100). Catalysed by 3-oxoacyl-[acyl-carrier protein] reductase: P8S53_02710, fabG, P8S53_08850.
15) (3R)-3-Hydroxydecanoyl-[acyl-carrier protein] <=> trans-Dec-2-enoyl-[acp]. (3R)-3-Hydroxydecanoyl-[acyl-carrier protein] <=> trans-Dec-2-enoyl-[acp] + H2O (R04535, EC 4.2.1.59). Catalysed by 3-hydroxyacyl-[acyl-carrier protein] dehydratase / trans-2-decenoyl-[acyl-carrier protein] isomerase: fabA; 3-hydroxyacyl-[acyl-carrier-protein] dehydratase: fabZ.
16) trans-Dec-2-enoyl-[acp] <=> Decanoyl-[acp]. Decanoyl-[acp] + NAD+ <=> trans-Dec-2-enoyl-[acp] + NADH + H+ (R04961, EC 1.3.1.9). Catalysed by enoyl-[acyl-carrier protein] reductase I: fabI, P8S53_15015. Alternatively: Decanoyl-[acp] + NADP+ <=> trans-Dec-2-enoyl-[acp] + NADPH + H+ (R04962, EC 1.3.1.10). Catalysed by enoyl-[acyl-carrier protein] reductase I: fabI, P8S53_15015.
17) Decanoyl-[acp] + Malonyl-[acyl-carrier protein] <=> 3-Oxododecanoyl-[acp]. Decanoyl-[acp] + Malonyl-[acyl-carrier protein] <=> 3-Oxododecanoyl-[acp] + CO2 + Acyl-carrier protein (R04963, EC 2.3.1.179, 2.3.1.41). Catalysed by 3-oxoacyl-[acyl-carrier-protein] synthase I: fabB; 3-oxoacyl-[acyl-carrier-protein] synthase II: fabF.
18) 3-Oxododecanoyl-[acp] <=> (3R)-3-Hydroxydodecanoyl-[acyl-carrier protein]. (3R)-3-Hydroxydodecanoyl-[acyl-carrier protein] + NADP+ <=> 3-Oxododecanoyl-[acp] + NADPH + H+ (R04964, EC 1.1.1.100). Catalysed by 3-oxoacyl-[acyl-carrier protein] reductase: P8S53_02710, fabG, P8S53_08850.
19) (3R)-3-Hydroxydodecanoyl-[acyl-carrier protein] <=> trans-Dodec-2-enoyl-[acp]. (3R)-3-Hydroxydodecanoyl-[acyl-carrier protein] <=> trans-Dodec-2-enoyl-[acp] + H2O (R04965, EC 4.2.1.59). Catalysed by 3-hydroxyacyl-[acyl-carrier protein] dehydratase / trans-2-decenoyl-[acyl-carrier protein] isomerase: fabA; 3-hydroxyacyl-[acyl-carrier-protein] dehydratase: fabZ.
20) trans-Dodec-2-enoyl-[acp] <=> Dodecanoyl-[acyl-carrier protein]. Dodecanoyl-[acyl-carrier protein] + NAD+ <=> trans-Dodec-2-enoyl-[acp] + NADH + H+ (R04724, EC 1.3.1.9). Catalysed by enoyl-[acyl-carrier protein] reductase I: fabI, P8S53_15015. Alternatively: Dodecanoyl-[acyl-carrier protein] + NADP+ <=> trans-Dodec-2-enoyl-[acp] + NADPH + H+ (R04725, EC 1.3.1.10). Catalysed by enoyl-[acyl-carrier protein] reductase I: fabI, P8S53_15015.
21) Dodecanoyl-[acyl-carrier protein] + Malonyl-[acyl-carrier protein] <=> 3-Oxotetradecanoyl-[acp]. Dodecanoyl-[acyl-carrier protein] + Malonyl-[acyl-carrier protein] <=> 3-Oxotetradecanoyl-[acp] + CO2 + Acyl-carrier protein (R04726, EC 2.3.1.179, 2.3.1.41). Catalysed by 3-oxoacyl-[acyl-carrier-protein] synthase I: fabB; 3-oxoacyl-[acyl-carrier-protein] synthase II: fabF.
22) 3-Oxotetradecanoyl-[acp] <=> (3R)-3-Hydroxytetradecanoyl-[acyl-carrier protein]. (3R)-3-Hydroxytetradecanoyl-[acyl-carrier protein] + NADP+ <=> 3-Oxotetradecanoyl-[acp] + NADPH + H+ (R04566, EC 1.1.1.100). Catalysed by 3-oxoacyl-[acyl-carrier protein] reductase: P8S53_02710, fabG, P8S53_08850.
23) (3R)-3-Hydroxytetradecanoyl-[acyl-carrier protein] <=> trans-Tetradec-2-enoyl-[acp]. (3R)-3-Hydroxytetradecanoyl-[acyl-carrier protein] <=> trans-Tetradec-2-enoyl-[acp] + H2O (R04568, EC 4.2.1.59). Catalysed by 3-hydroxyacyl-[acyl-carrier protein] dehydratase / trans-2-decenoyl-[acyl-carrier protein] isomerase: fabA; 3-hydroxyacyl-[acyl-carrier-protein] dehydratase: fabZ.
24) trans-Tetradec-2-enoyl-[acp] <=> Tetradecanoyl-[acp]. Tetradecanoyl-[acp] + NAD+ <=> trans-Tetradec-2-enoyl-[acp] + NADH + H+ (R04966, EC 1.3.1.9). Catalysed by enoyl-[acyl-carrier protein] reductase I: fabI, P8S53_15015. Alternatively: Tetradecanoyl-[acp] + NADP+ <=> trans-Tetradec-2-enoyl-[acp] + NADPH + H+ (R04967, EC 1.3.1.10). Catalysed by enoyl-[acyl-carrier protein] reductase I: fabI, P8S53_15015.
25) Tetradecanoyl-[acp] + Malonyl-[acyl-carrier protein] <=> 3-Oxohexadecanoyl-[acp]. Tetradecanoyl-[acp] + Malonyl-[acyl-carrier protein] <=> 3-Oxohexadecanoyl-[acp] + CO2 + Acyl-carrier protein (R04968, EC 2.3.1.179, 2.3.1.41). Catalysed by 3-oxoacyl-[acyl-carrier-protein] synthase I: fabB; 3-oxoacyl-[acyl-carrier-protein] synthase II: fabF.
26) 3-Oxohexadecanoyl-[acp] <=> (3R)-3-Hydroxypalmitoyl-[acyl-carrier protein]. (3R)-3-Hydroxypalmitoyl-[acyl-carrier protein] + NADP+ <=> 3-Oxohexadecanoyl-[acp] + NADPH + H+ (R04543, EC 1.1.1.100). Catalysed by 3-oxoacyl-[acyl-carrier protein] reductase: P8S53_02710, fabG, P8S53_08850.
27) (3R)-3-Hydroxypalmitoyl-[acyl-carrier protein] <=> trans-Hexadec-2-enoyl-[acp]. (3R)-3-Hydroxypalmitoyl-[acyl-carrier protein] <=> trans-Hexadec-2-enoyl-[acp] + H2O (R04544, EC 4.2.1.59). Catalysed by 3-hydroxyacyl-[acyl-carrier protein] dehydratase / trans-2-decenoyl-[acyl-carrier protein] isomerase: fabA; 3-hydroxyacyl-[acyl-carrier-protein] dehydratase: fabZ.
28) trans-Hexadec-2-enoyl-[acp] <=> Hexadecanoyl-[acp]. Hexadecanoyl-[acp] + NAD+ <=> trans-Hexadec-2-enoyl-[acp] + NADH + H+ (R04969, EC 1.3.1.9). Catalysed by enoyl-[acyl-carrier protein] reductase I: fabI, P8S53_15015. Alternatively: Hexadecanoyl-[acp] + NADP+ <=> trans-Hexadec-2-enoyl-[acp] + NADPH + H+ (R04970, EC 1.3.1.10). Catalysed by enoyl-[acyl-carrier protein] reductase I: fabI, P8S53_15015.

Ethylmalonyl pathway (module M00373, complete in this genome)
1) Acetyl-CoA <=> Acetoacetyl-CoA. 2 Acetyl-CoA <=> CoA + Acetoacetyl-CoA (R00238, EC 2.3.1.9). Catalysed by acetyl-CoA C-acetyltransferase: P8S53_01630, P8S53_01650, P8S53_07455, bktB (P8S53_08985), P8S53_17635, P8S53_18380.
2) Acetoacetyl-CoA <=> (R)-3-Hydroxybutanoyl-CoA. (R)-3-Hydroxybutanoyl-CoA + NADP+ <=> Acetoacetyl-CoA + NADPH + H+ (R01977, EC 1.1.1.36). Catalysed by acetoacetyl-CoA reductase: phbB (P8S53_01625).
3) (R)-3-Hydroxybutanoyl-CoA <=> Crotonoyl-CoA. (R)-3-Hydroxybutanoyl-CoA <=> Crotonoyl-CoA + H2O (R03027, EC 4.2.1.55). Catalysed by 3-hydroxybutyryl-CoA dehydratase: P8S53_10730.
4) Crotonoyl-CoA <=> (2S)-Ethylmalonyl-CoA. (2S)-Ethylmalonyl-CoA + NADP+ <=> Crotonoyl-CoA + CO2 + NADPH + H+ (R09291, EC 1.3.1.85). Catalysed by crotonyl-CoA carboxylase/reductase: ccrA (P8S53_10200).
5) (2S)-Ethylmalonyl-CoA <=> (2R)-Ethylmalonyl-CoA (R09979, EC 5.1.99.1). Catalysed by methylmalonyl-CoA/ethylmalonyl-CoA epimerase: mce (P8S53_15625).
6) (2R)-Ethylmalonyl-CoA <=> (2S)-Methylsuccinyl-CoA (R09292, EC 5.4.99.63). Catalysed by ethylmalonyl-CoA mutase: P8S53_09415.
7) (2S)-Methylsuccinyl-CoA <=> 2-Methylfumaryl-CoA. (2S)-Methylsuccinyl-CoA + Electron-transferring flavoprotein <=> 2-Methylfumaryl-CoA + Reduced electron-transferring flavoprotein (R09293, EC 1.3.8.12). Catalysed by (2S)-methylsuccinyl-CoA dehydrogenase: P8S53_11360.
8) 2-Methylfumaryl-CoA <=> L-erythro-3-Methylmalyl-CoA. L-erythro-3-Methylmalyl-CoA <=> 2-Methylfumaryl-CoA + H2O (R05076, EC 4.2.1.148). Catalysed by 2-methylfumaryl-CoA hydratase: P8S53_11210.
9) L-erythro-3-Methylmalyl-CoA <=> Propanoyl-CoA + Glyoxylate. Propanoyl-CoA + Glyoxylate <=> L-erythro-3-Methylmalyl-CoA (R00934, EC 4.1.3.24). Catalysed by malyl-CoA/(S)-citramalyl-CoA lyase: P8S53_01310.
10) Glyoxylate <=> L-Malyl-CoA. L-Malyl-CoA <=> Acetyl-CoA + Glyoxylate (R00473, EC 4.1.3.24). Catalysed by malyl-CoA/(S)-citramalyl-CoA lyase: P8S53_01310.
11) L-Malyl-CoA <=> (S)-Malate. L-Malyl-CoA + H2O <=> (S)-Malate + CoA (R10612, EC 3.1.2.30). Catalysed by (3S)-malyl-CoA thioesterase: P8S53_11195.
12) From the product of step 9: Propanoyl-CoA <=> (S)-Methylmalonyl-CoA. ATP + Propanoyl-CoA + HCO3- <=> ADP + Orthophosphate + (S)-Methylmalonyl-CoA (R01859, EC 6.4.1.3). Catalysed by propionyl-CoA carboxylase alpha subunit: P8S53_10040; propionyl-CoA carboxylase beta subunit: P8S53_10015.
13) (S)-Methylmalonyl-CoA <=> (R)-Methylmalonyl-CoA. (R)-Methylmalonyl-CoA <=> (S)-Methylmalonyl-CoA (R02765, EC 5.1.99.1). Catalysed by methylmalonyl-CoA/ethylmalonyl-CoA epimerase: mce.
14) (R)-Methylmalonyl-CoA <=> Succinyl-CoA (R00833, EC 5.4.99.2). Catalysed by methylmalonyl-CoA mutase: scpA (P8S53_10055).

Citrate cycle (TCA cycle, Krebs cycle) (module M00009, complete in this genome)
1) Acetyl-CoA + Oxaloacetate <=> Citrate. Citrate + CoA <=> Acetyl-CoA + H2O + Oxaloacetate (R00351, EC 2.3.3.1). Catalysed by citrate synthase: P8S53_06805.
2) Citrate <=> Isocitrate. Citrate <=> cis-Aconitate + H2O (R01325, EC 4.2.1.3). Catalysed by aconitate hydratase: acnA (P8S53_08010). Then: Isocitrate <=> cis-Aconitate + H2O (R01900, EC 4.2.1.3). Catalysed by aconitate hydratase: acnA. Alternatively: Citrate <=> Isocitrate (R01324, EC 4.2.1.3). Catalysed by aconitate hydratase: acnA.
3) Isocitrate <=> 2-Oxoglutarate. Isocitrate + NADP+ <=> Oxalosuccinate + NADPH + H+ (R01899, EC 1.1.1.42). Catalysed by isocitrate dehydrogenase: P8S53_14300. Then: Oxalosuccinate <=> 2-Oxoglutarate + CO2 (R00268, EC 1.1.1.42). Catalysed by isocitrate dehydrogenase: P8S53_14300. Alternatively: Isocitrate + NADP+ <=> 2-Oxoglutarate + CO2 + NADPH + H+ (R00267, EC 1.1.1.42). Catalysed by isocitrate dehydrogenase: P8S53_14300.
4) 2-Oxoglutarate + Enzyme N6-(lipoyl)lysine => [Dihydrolipoyllysine-residue succinyltransferase] S-succinyldihydrolipoyllysine. 2-Oxoglutarate + Thiamin diphosphate <=> 3-Carboxy-1-hydroxypropyl-ThPP + CO2 (R00621, EC 1.2.4.2). Catalysed by 2-oxoglutarate dehydrogenase E1 component: P8S53_09075. Then: 3-Carboxy-1-hydroxypropyl-ThPP + Enzyme N6-(lipoyl)lysine <=> [Dihydrolipoyllysine-residue succinyltransferase] S-succinyldihydrolipoyllysine + Thiamin diphosphate (R03316, EC 1.2.4.2). Catalysed by 2-oxoglutarate dehydrogenase E1 component: P8S53_09075. Alternatively: 2-Oxoglutarate + Enzyme N6-(lipoyl)lysine <=> [Dihydrolipoyllysine-residue succinyltransferase] S-succinyldihydrolipoyllysine + CO2 (R01700, EC 1.2.4.2). Catalysed by 2-oxoglutarate dehydrogenase E1 component: P8S53_09075.
5) [Dihydrolipoyllysine-residue succinyltransferase] S-succinyldihydrolipoyllysine => Succinyl-CoA + Enzyme N6-(dihydrolipoyl)lysine. Succinyl-CoA + Enzyme N6-(dihydrolipoyl)lysine <=> CoA + [Dihydrolipoyllysine-residue succinyltransferase] S-succinyldihydrolipoyllysine (R02570, EC 2.3.1.61). Catalysed by 2-oxoglutarate dehydrogenase E2 component (dihydrolipoamide succinyltransferase): odhB (P8S53_09080).
6) Enzyme N6-(dihydrolipoyl)lysine <=> Enzyme N6-(lipoyl)lysine. Enzyme N6-(dihydrolipoyl)lysine + NAD+ <=> Enzyme N6-(lipoyl)lysine + NADH + H+ (R07618, EC 1.8.1.4). Catalysed by dihydrolipoyl dehydrogenase: lpdA (P8S53_07675), lpdA (P8S53_09095), lpdA (P8S53_18220).
7) Succinyl-CoA <=> Succinate. ATP + Succinate + CoA <=> ADP + Orthophosphate + Succinyl-CoA (R00405, EC 6.2.1.5). Catalysed by succinyl-CoA synthetase alpha subunit: sucD (P8S53_09065); succinyl-CoA synthetase beta subunit: sucC (P8S53_09055).
8) Succinate <=> Fumarate. Quinone + Succinate <=> Hydroquinone + Fumarate (R02164, EC 1.3.5.1). Catalysed by succinate dehydrogenase flavoprotein subunit: sdhA (P8S53_11225); succinate dehydrogenase iron-sulfur subunit: P8S53_11235; succinate dehydrogenase cytochrome b subunit: sdhC (P8S53_11215); succinate dehydrogenase membrane anchor subunit: sdhD (P8S53_11220).
9) Fumarate <=> (S)-Malate. (S)-Malate <=> Fumarate + H2O (R01082, EC 4.2.1.2). Catalysed by fumarate hydratase, class II: fumC (P8S53_07160).
10) (S)-Malate <=> Oxaloacetate. (S)-Malate + NAD+ <=> Oxaloacetate + NADH + H+ (R00342, EC 1.1.1.37). Catalysed by malate dehydrogenase: mdh (P8S53_09050).

Valine/isoleucine biosynthesis, pyruvate => valine / 2-oxobutanoate => isoleucine (module M00019, complete in this genome)
1) Pyruvate <=> (S)-2-Acetolactate. (S)-2-Acetolactate + CO2 <=> 2 Pyruvate (R00226, EC 2.2.1.6). Catalysed by acetolactate synthase I/II/III large subunit: P8S53_02500, P8S53_03155, P8S53_15405; acetolactate synthase I/III small subunit: ilvN (P8S53_15400).
2) (S)-2-Acetolactate <=> 3-Hydroxy-3-methyl-2-oxobutanoic acid (R05071, EC 1.1.1.86). Catalysed by ketol-acid reductoisomerase: ilvC (P8S53_07395).
3) 3-Hydroxy-3-methyl-2-oxobutanoic acid => (R)-2,3-Dihydroxy-3-methylbutanoate. (R)-2,3-Dihydroxy-3-methylbutanoate + NADP+ <=> 3-Hydroxy-3-methyl-2-oxobutanoic acid + NADPH + H+ (R04440, EC 1.1.1.86). Catalysed by ketol-acid reductoisomerase: ilvC.
* Alternative to steps 2-3: (S)-2-Acetolactate => (R)-2,3-Dihydroxy-3-methylbutanoate. (R)-2,3-Dihydroxy-3-methylbutanoate + NADP+ <=> (S)-2-Acetolactate + NADPH + H+ (R04439, EC 1.1.1.86). Catalysed by ketol-acid reductoisomerase: ilvC.
4) (R)-2,3-Dihydroxy-3-methylbutanoate <=> 3-Methyl-2-oxobutanoic acid. (R)-2,3-Dihydroxy-3-methylbutanoate <=> 3-Methyl-2-oxobutanoic acid + H2O (R04441, EC 4.2.1.9). Catalysed by dihydroxy-acid dehydratase: ilvD (P8S53_01325).
5) 3-Methyl-2-oxobutanoic acid <=> L-Valine. L-Valine + 2-Oxoglutarate <=> 3-Methyl-2-oxobutanoic acid + L-Glutamate (R01214, EC 2.6.1.42). Catalysed by branched-chain amino acid aminotransferase: P8S53_12870, P8S53_13195.
6) New starting compound: 2-Oxobutanoate <=> (S)-2-Aceto-2-hydroxybutanoate. Pyruvate + 2-Oxobutanoate <=> (S)-2-Aceto-2-hydroxybutanoate + CO2 (R08648, EC 2.2.1.6). Catalysed by acetolactate synthase I/II/III large subunit: P8S53_02500, P8S53_03155, P8S53_15405; acetolactate synthase I/III small subunit: ilvN.
7) (S)-2-Aceto-2-hydroxybutanoate <=> (R)-3-Hydroxy-3-methyl-2-oxopentanoate (R05069, EC 1.1.1.86). Catalysed by ketol-acid reductoisomerase: ilvC.
8) (R)-3-Hydroxy-3-methyl-2-oxopentanoate => (R)-2,3-Dihydroxy-3-methylpentanoate. (R)-2,3-Dihydroxy-3-methylpentanoate + NADP+ <=> (R)-3-Hydroxy-3-methyl-2-oxopentanoate + NADPH + H+ (R05068, EC 1.1.1.86). Catalysed by ketol-acid reductoisomerase: ilvC.
9) (R)-2,3-Dihydroxy-3-methylpentanoate <=> (S)-3-Methyl-2-oxopentanoic acid. (R)-2,3-Dihydroxy-3-methylpentanoate <=> (S)-3-Methyl-2-oxopentanoic acid + H2O (R05070, EC 4.2.1.9). Catalysed by dihydroxy-acid dehydratase: ilvD.
10) (S)-3-Methyl-2-oxopentanoic acid <=> L-Isoleucine. L-Isoleucine + 2-Oxoglutarate <=> (S)-3-Methyl-2-oxopentanoic acid + L-Glutamate (R02199, EC 2.6.1.42). Catalysed by branched-chain amino acid aminotransferase: P8S53_12870, P8S53_13195.

De novo purine biosynthesis, PRPP + glutamine => IMP (module M00048, complete in this genome)
1) 5-Phospho-alpha-D-ribose 1-diphosphate + L-Glutamine <=> 5-Phosphoribosylamine. 5-Phosphoribosylamine + Diphosphate + L-Glutamate <=> L-Glutamine + 5-Phospho-alpha-D-ribose 1-diphosphate + H2O (R01072, EC 2.4.2.14). Catalysed by amidophosphoribosyltransferase: purF (P8S53_06135).
2) 5-Phosphoribosylamine <=> 5'-Phosphoribosylglycinamide. ATP + 5-Phosphoribosylamine + Glycine <=> ADP + Orthophosphate + 5'-Phosphoribosylglycinamide (R04144, EC 6.3.4.13). Catalysed by phosphoribosylamine---glycine ligase: purD (P8S53_00785).
3) 5'-Phosphoribosylglycinamide <=> 5'-Phosphoribosyl-N-formylglycinamide. 10-Formyltetrahydrofolate + 5'-Phosphoribosylglycinamide <=> Tetrahydrofolate + 5'-Phosphoribosyl-N-formylglycinamide (R04325, EC 2.1.2.2). Catalysed by phosphoribosylglycinamide formyltransferase 1: purN (P8S53_10315).
4) 5'-Phosphoribosyl-N-formylglycinamide <=> 2-(Formamido)-N1-(5'-phosphoribosyl)acetamidine. ATP + 5'-Phosphoribosyl-N-formylglycinamide + L-Glutamine + H2O <=> ADP + Orthophosphate + 2-(Formamido)-N1-(5'-phosphoribosyl)acetamidine + L-Glutamate (R04463, EC 6.3.5.3). Catalysed by phosphoribosylformylglycinamidine synthase subunit PurS: purS (P8S53_03370); phosphoribosylformylglycinamidine synthase subunit PurQ / glutaminase: purQ (P8S53_03380); phosphoribosylformylglycinamidine synthase subunit PurL: purL (P8S53_06830).
5) 2-(Formamido)-N1-(5'-phosphoribosyl)acetamidine <=> Aminoimidazole ribotide. ATP + 2-(Formamido)-N1-(5'-phosphoribosyl)acetamidine <=> ADP + Orthophosphate + Aminoimidazole ribotide (R04208, EC 6.3.3.1). Catalysed by phosphoribosylformylglycinamidine cyclo-ligase: purM (P8S53_10310).
6) Aminoimidazole ribotide <=> 5-Carboxyamino-1-(5-phospho-D-ribosyl)imidazole. ATP + Aminoimidazole ribotide + HCO3- <=> ADP + Orthophosphate + 5-Carboxyamino-1-(5-phospho-D-ribosyl)imidazole (R07404, EC 6.3.4.18). Catalysed by 5-(carboxyamino)imidazole ribonucleotide synthase: P8S53_11705.
7) 5-Carboxyamino-1-(5-phospho-D-ribosyl)imidazole <=> 1-(5-Phospho-D-ribosyl)-5-amino-4-imidazolecarboxylate (R07405, EC 5.4.99.18). Catalysed by 5-(carboxyamino)imidazole ribonucleotide mutase: purE (P8S53_11710).
8) 1-(5-Phospho-D-ribosyl)-5-amino-4-imidazolecarboxylate <=> 1-(5'-Phosphoribosyl)-5-amino-4-(N-succinocarboxamide)-imidazole. ATP + 1-(5-Phospho-D-ribosyl)-5-amino-4-imidazolecarboxylate + L-Aspartate <=> ADP + Orthophosphate + 1-(5'-Phosphoribosyl)-5-amino-4-(N-succinocarboxamide)-imidazole (R04591, EC 6.3.2.6). Catalysed by phosphoribosylaminoimidazole-succinocarboxamide synthase: P8S53_03365.
9) 1-(5'-Phosphoribosyl)-5-amino-4-(N-succinocarboxamide)-imidazole <=> 1-(5'-Phosphoribosyl)-5-amino-4-imidazolecarboxamide. 1-(5'-Phosphoribosyl)-5-amino-4-(N-succinocarboxamide)-imidazole <=> Fumarate + 1-(5'-Phosphoribosyl)-5-amino-4-imidazolecarboxamide (R04559, EC 4.3.2.2). Catalysed by adenylosuccinate lyase: purB (P8S53_10075).
10) 1-(5'-Phosphoribosyl)-5-amino-4-imidazolecarboxamide <=> 1-(5'-Phosphoribosyl)-5-formamido-4-imidazolecarboxamide. 10-Formyltetrahydrofolate + 1-(5'-Phosphoribosyl)-5-amino-4-imidazolecarboxamide <=> Tetrahydrofolate + 1-(5'-Phosphoribosyl)-5-formamido-4-imidazolecarboxamide (R04560, EC 2.1.2.3). Catalysed by phosphoribosylaminoimidazolecarboxamide formyltransferase / IMP cyclohydrolase: purH (P8S53_11395).
11) 1-(5'-Phosphoribosyl)-5-formamido-4-imidazolecarboxamide <=> IMP. IMP + H2O <=> 1-(5'-Phosphoribosyl)-5-formamido-4-imidazolecarboxamide (R01127, EC 3.5.4.10). Catalysed by phosphoribosylaminoimidazolecarboxamide formyltransferase / IMP cyclohydrolase: purH.

Cobalamin biosynthesis, aerobic, uroporphyrinogen III => precorrin 2 => cobyrinate a,c-diamide (module M00925, complete in this genome)
1) Uroporphyrinogen III <=> Precorrin 2. 2 S-Adenosyl-L-methionine + Uroporphyrinogen III <=> 2 S-Adenosyl-L-homocysteine + Precorrin 2 (R03194, EC 2.1.1.107). Catalysed by uroporphyrin-III C-methyltransferase / precorrin-2 dehydrogenase / sirohydrochlorin ferrochelatase: cysG (P8S53_05635), cysG (P8S53_10335); uroporphyrin-III C-methyltransferase: cobA (P8S53_11770).
2) Precorrin 2 <=> Precorrin 3A. S-Adenosyl-L-methionine + Precorrin 2 <=> S-Adenosyl-L-homocysteine + Precorrin 3A + H+ (R03948, EC 2.1.1.130). Catalysed by precorrin-2/cobalt-factor-2 C20-methyltransferase: cobI (P8S53_11805).
3) Precorrin 3A <=> Precorrin 3B. Precorrin 3A + Oxygen + NADH + H+ <=> Precorrin 3B + NAD+ + H2O (R05217, EC 1.14.13.83). Catalysed by precorrin-3B synthase: P8S53_11815.
4) Precorrin 3B <=> Precorrin 4. S-Adenosyl-L-methionine + Precorrin 3B <=> S-Adenosyl-L-homocysteine + Precorrin 4 (R05180, EC 2.1.1.131). Catalysed by precorrin-3B C17-methyltransferase / cobalt-factor III methyltransferase: cobJ (P8S53_11800).
5) Precorrin 4 <=> Precorrin 5. S-Adenosyl-L-methionine + Precorrin 4 <=> S-Adenosyl-L-homocysteine + Precorrin 5 (R05181, EC 2.1.1.133). Catalysed by precorrin-4/cobalt-precorrin-4 C11-methyltransferase: cobM (P8S53_11780).
6) Precorrin 5 <=> Precorrin 6X. Precorrin 6X + Acetate + S-Adenosyl-L-homocysteine <=> Precorrin 5 + S-Adenosyl-L-methionine + H2O (R05219, EC 2.1.1.152). Catalysed by precorrin-6A synthase: cobF (P8S53_11765).
7) Precorrin 6X <=> Precorrin 6Y. Precorrin 6Y + NADP+ <=> Precorrin 6X + NADPH + H+ (R05150, EC 1.3.1.54). Catalysed by precorrin-6A/cobalt-precorrin-6A reductase: P8S53_11795.
8) Precorrin 6Y <=> Precorrin 8X. 2 S-Adenosyl-L-methionine + Precorrin 6Y <=> 2 S-Adenosyl-L-homocysteine + Precorrin 8X + CO2 (R05149, EC 2.1.1.132). Catalysed by precorrin-6B C5,15-methyltransferase / cobalt-precorrin-6B C5,C15-methyltransferase: cbiE (P8S53_11790).
9) Precorrin 8X <=> Hydrogenobyrinate (R05177, EC 5.4.99.61). Catalysed by precorrin-8X/cobalt-precorrin-8 methylmutase: P8S53_11810.
10) Hydrogenobyrinate <=> Hydrogenobyrinate a,c diamide. Hydrogenobyrinate + 2 L-Glutamine + 2 ATP + 2 H2O <=> Hydrogenobyrinate a,c diamide + 2 Orthophosphate + 2 L-Glutamate + 2 ADP (R05224, EC 6.3.5.9). Catalysed by cobyrinic acid a,c-diamide synthase: P8S53_11775.
11) Hydrogenobyrinate a,c diamide <=> Cob(II)yrinate a,c diamide. Hydrogenobyrinate a,c diamide + Cobalt ion + ATP + H2O <=> Cob(II)yrinate a,c diamide + Orthophosphate + ADP + H+ (R05227, EC 6.6.1.2). Catalysed by cobaltochelatase CobN: cobN (P8S53_11820); cobaltochelatase CobS: cobS (P8S53_15360); cobaltochelatase CobT: cobT (P8S53_15380).

Histidine biosynthesis, PRPP => histidine (module M00026, complete in this genome)
1) 5-Phospho-alpha-D-ribose 1-diphosphate <=> 1-(5-Phospho-D-ribosyl)-ATP. 1-(5-Phospho-D-ribosyl)-ATP + Diphosphate <=> ATP + 5-Phospho-alpha-D-ribose 1-diphosphate (R01071, EC 2.4.2.17). Catalysed by ATP phosphoribosyltransferase: hisG (P8S53_09480); ATP phosphoribosyltransferase regulatory subunit: P8S53_09475.
2) 1-(5-Phospho-D-ribosyl)-ATP <=> Phosphoribosyl-AMP. 1-(5-Phospho-D-ribosyl)-ATP + H2O <=> Phosphoribosyl-AMP + Diphosphate (R04035, EC 3.6.1.31). Catalysed by phosphoribosyl-ATP pyrophosphohydrolase: hisE (P8S53_02055), P8S53_13395.
3) Phosphoribosyl-AMP <=> 5-(5-Phospho-D-ribosylaminoformimino)-1-(5-phosphoribosyl)-imidazole-4-carboxamide. Phosphoribosyl-AMP + H2O <=> 5-(5-Phospho-D-ribosylaminoformimino)-1-(5-phosphoribosyl)-imidazole-4-carboxamide (R04037, EC 3.5.4.19). Catalysed by phosphoribosyl-AMP cyclohydrolase: hisI (P8S53_09365).
4) 5-(5-Phospho-D-ribosylaminoformimino)-1-(5-phosphoribosyl)-imidazole-4-carboxamide <=> N-(5'-Phospho-D-1'-ribulosylformimino)-5-amino-1-(5''-phospho-D-ribosyl)-4-imidazolecarboxamide (R04640, EC 5.3.1.16). Catalysed by phosphoribosylformimino-5-aminoimidazole carboxamide ribotide isomerase: hisA (P8S53_11125).
5) N-(5'-Phospho-D-1'-ribulosylformimino)-5-amino-1-(5''-phospho-D-ribosyl)-4-imidazolecarboxamide <=> D-erythro-1-(Imidazol-4-yl)glycerol 3-phosphate. N-(5'-Phospho-D-1'-ribulosylformimino)-5-amino-1-(5''-phospho-D-ribosyl)-4-imidazolecarboxamide + L-Glutamine <=> D-erythro-1-(Imidazol-4-yl)glycerol 3-phosphate + 1-(5'-Phosphoribosyl)-5-amino-4-imidazolecarboxamide + L-Glutamate (R04558, EC 4.3.2.10). Catalysed by imidazole glycerol-phosphate synthase subunit HisF: hisF (P8S53_13390); imidazole glycerol-phosphate synthase subunit HisH: hisH (P8S53_10125).
6) D-erythro-1-(Imidazol-4-yl)glycerol 3-phosphate <=> 3-(Imidazol-4-yl)-2-oxopropyl phosphate. D-erythro-1-(Imidazol-4-yl)glycerol 3-phosphate <=> 3-(Imidazol-4-yl)-2-oxopropyl phosphate + H2O (R03457, EC 4.2.1.19). Catalysed by imidazoleglycerol-phosphate dehydratase: hisB (P8S53_10120).
7) 3-(Imidazol-4-yl)-2-oxopropyl phosphate <=> L-Histidinol phosphate. L-Histidinol phosphate + 2-Oxoglutarate <=> 3-(Imidazol-4-yl)-2-oxopropyl phosphate + L-Glutamate (R03243, EC 2.6.1.9). Catalysed by histidinol-phosphate aminotransferase: hisC (P8S53_04845), P8S53_10855.
8) L-Histidinol phosphate <=> L-Histidinol. L-Histidinol phosphate + H2O <=> L-Histidinol + Orthophosphate (R03013, EC 3.1.3.15). Catalysed by histidinol-phosphatase: hisN (P8S53_18410).
9) L-Histidinol <=> L-Histidinal. L-Histidinol + NAD+ <=> L-Histidinal + NADH + H+ (R03012, EC 1.1.1.23). Catalysed by histidinol dehydrogenase: hisD (P8S53_10940).
10) L-Histidinal <=> L-Histidine. L-Histidinal + H2O + NAD+ <=> L-Histidine + NADH + H+ (R01163, EC 1.1.1.23). Catalysed by histidinol dehydrogenase: hisD.

Glycolysis (Embden-Meyerhof pathway), glucose => pyruvate (module M00001, complete in this genome)
1) alpha-D-Glucose <=> alpha-D-Glucose 6-phosphate. ATP + alpha-D-Glucose <=> ADP + alpha-D-Glucose 6-phosphate (R01786, EC 2.7.1.2). Catalysed by glucokinase: P8S53_07595.
2) alpha-D-Glucose 6-phosphate <=> D-Fructose 6-phosphate (R13199, EC 5.3.1.9). Catalysed by glucose-6-phosphate isomerase: pgi (P8S53_11015).
3) D-Fructose 6-phosphate <=> D-Fructose 1,6-bisphosphate. ATP + D-Fructose 6-phosphate <=> ADP + D-Fructose 1,6-bisphosphate (R00756, EC 2.7.1.11). Catalysed by 6-phosphofructokinase 2: P8S53_12060.
